One subsystem of Gut microbiome atlas model msp_0360, a genome-scale metabolic model of [Clostridium] asparagiforme == lavalense (metagenomic species pangenome msp_0360): 6 reactions.
The model file names no subsystems; reactions are grouped by the subsystem or pathway that their identifiers have in BiGG, VMH, KEGG or MetaCyc, so a group may be only a fragment of its pathway.

1. L-Tryotophan indole-lyase (deaminating), EC 4.1.99.1
   H2O + L-Tryptophan → NH3 + Pyruvate + indol  (cytosol)

2. L-Tryptophan:oxygen 2-oxidoreductase(decarboxylating), EC 1.13.12.3
   O2 + L-Tryptophan → H2O + CO2 + Indole-3-acetamide  (cytosol)

3. Indole-3-acetamide amidohydrolase, EC 3.5.1.4
   H2O + Indole-3-acetamide → NH3 + Indoleacetate  (cytosol)

4. N-Formylanthranilate amidohydrolase, EC 3.5.1.9
   H2O + Formylanthranilate ⇌ Formate + H+ + Anthranilate  (cytosol)

5. N-Formyl-L-kynurenine amidohydrolase, EC 3.5.1.9
   H2O + N-Formylkynurenine ⇌ Formate + H+ + L-Kynurenine  (cytosol)

6. Aryl-formylamine amidohydrolase, EC 3.5.1.9
   H2O + 5-Hydroxy-N-formylkynurenine ⇌ Formate + H+ + 5-Hydroxykynurenine  (cytosol)

Subsystem: Tryptophan metabolism